AGORA2 Enterococcus faecium 1230933: Drug metabolism
Organism: Enterococcus faecium 1230933
4 reactions and 2 genes.

1. Chloramphenicol Microbiota nitroreduction
   Chloramphenicol + proton + Nicotinamide adenine dinucleotide phosphate - reduced <=> Water + Nicotinamide adenine dinucleotide phosphate + Nitrosochloramphenicol  (cytosol)
   Genes: 565656.3.1845.peg

2. Clonazepam Microbiota nitroreduction
   Clonazepam + 3 proton + 3 Nicotinamide adenine dinucleotide phosphate - reduced <=> 7-Aminoclonazepam + 2 Water + 3 Nicotinamide adenine dinucleotide phosphate  (cytosol)
   Genes: 565656.3.1845.peg

3. Cytidine Deaminase (Gemcitabine)
   Gemcitabine + Water + proton => 2,2-Difluorodeoxyuridine + Ammonium  (cytosol)
   Genes: 565656.3.1094.peg

4. Nitrazepam Microbiota nitroreduction
   3 proton + 3 Nicotinamide adenine dinucleotide phosphate - reduced + Nitrazepam, Benzalin, Neozepam <=> 7-Amino Nitrozepam + 2 Water + 3 Nicotinamide adenine dinucleotide phosphate  (cytosol)
   Genes: 565656.3.1845.peg